One subsystem of AGORA2 Fusobacterium periodonticum 2 1 31, a genome-scale metabolic model of Fusobacterium periodonticum 2 1 31, version 2.01: 7 reactions and 9 genes.

reaction | equation | compartment | EC | gene rule | PMID
4-amino-5-hydroxymethyl-2-methylpyrimidine synthetase | 5-amino-1-(5-phospho-D-ribosyl)imidazole + H2O => 4-Amino-5-hydroxymethyl-2-methylpyrimidine + glycolaldehyde + 0.5 O2 + phosphate | cytosol | - | 469599.3.peg.1069 | -
hydroxymethylpyrimidine kinase (ATP) | 4-Amino-5-hydroxymethyl-2-methylpyrimidine + ATP => 4-Amino-2-methyl-5-phosphomethylpyrimidine + ADP + H+ | cytosol | 2.7.1.49 | 469599.3.peg.1068 | -
phosphomethylpyrimidine kinase | 4-Amino-2-methyl-5-phosphomethylpyrimidine + ATP => 2-Methyl-4-amino-5-hydroxymethylpyrimidine diphosphate + ADP | cytosol | 2.7.4.7 | 469599.3.peg.1068 | -
thiamine-phosphate diphosphorylase | 2-Methyl-4-amino-5-hydroxymethylpyrimidine diphosphate + 4-Methyl-5-(2-phosphoethyl)-thiazole + H+ => Diphosphate + Thiamin monophosphate | cytosol | 2.5.1.3 | 469599.3.peg.1074 | -
4-amino-2-methyl-5-phosphomethylpyrimidine synthetase | 5-amino-1-(5-phospho-D-ribosyl)imidazole + H2O + NAD+ => 4-Amino-2-methyl-5-phosphomethylpyrimidine + 2 Formate + 3 H+ + NADH | cytosol | - | 469599.3.peg.1069 | -
thiazole phosphate synthesis | ATP + L-cysteine + 1-deoxy-D-xylulose 5-phosphate + L-tyrosine => 4-Hydroxy-benzyl alcohol + 4-Methyl-5-(2-phosphoethyl)-thiazole + L-alanine + AMP + CO2 + H2O + H+ + Diphosphate | cytosol | - | 469599.3.peg.1070 and 469599.3.peg.1071 and 469599.3.peg.1072 and 469599.3.peg.1073 and 469599.3.peg.1894 | -
Thiamin Pyrophosphokinase (Ec 2.7.6.2) | ATP + Thiamin => AMP + H+ + Thiamine diphosphate | cytosol | 2.7.6.2 | 469599.3.peg.629 | -

Genes: 469599.3.peg.1069, 469599.3.peg.1068, 469599.3.peg.1070, 469599.3.peg.1071, 469599.3.peg.1072, 469599.3.peg.1073, 469599.3.peg.1894, 469599.3.peg.629, 469599.3.peg.1074

Subsystem: Thiamine metabolism